One subsystem of Lactobacillus parabuchneri strain FAM21829 (Tjmoutinho/Lactobacillus), a genome-scale metabolic model of Lentilactobacillus parabuchneri: 13 reactions and 11 genes.
The model file names no subsystems; reactions are grouped by the subsystem or pathway that their identifiers have in BiGG, VMH, KEGG or MetaCyc, so a group may be only a fragment of its pathway.

1. 5-Amino-2-oxopentanoate:2-oxoglutarate aminotransferase, EC 2.6.1.9
   2-Oxoglutarate + L-histidinol-phosphate ⇌ L-Glutamate + imidazole acetol-phosphate  (cytosol)
   Genes: 152331_._19_._peg_._60

2. N-Formimino-L-glutamate formiminohydrolase, EC 3.5.3.8
   L-Glutamate + Formamide → H2O + N-Formimino-L-glutamate  (cytosol)
   Genes: 152331_._19_._peg_._426

3. 5-Formiminotetrahydrofolate:L-glutamate N-formiminotransferase, EC 2.1.2.5
   L-Glutamate + 5-Formiminotetrahydrofolate ⇌ Tetrahydrofolate + N-Formimino-L-glutamate  (cytosol)
   Genes: 152331_._19_._peg_._2160

4. L-Histidinol-phosphate phosphohydrolase, EC 3.1.3.15
   H2O + L-histidinol-phosphate → Phosphate + L-Histidinol  (cytosol)
   Genes: 152331_._19_._peg_._70

5. L-Histidinol:NAD+ oxidoreductase, EC 1.1.1.23
   NAD + L-Histidinol ⇌ NADH + H+ + L-Histidinal  (cytosol)
   Genes: 152331_._19_._peg_._136 or 152331_._19_._peg_._136

6. L-Histidinal:NAD+ oxidoreductase, EC 1.1.1.23
   H2O + NAD + L-Histidinal → NADH + 2 H+ + L-Histidine  (cytosol)
   Genes: 152331_._19_._peg_._136 or 152331_._19_._peg_._136

7. beta-Alanyl-N(pai)-methyl-L-histidine hydrolase, EC 3.4.13.20, 3.4.13.5
   H2O + Anserine ⇌ beta-Alanine + 1-Methylhistidine  (cytosol)
   Genes: 152331_._19_._peg_._2355

8. N-Formyl-L-aspartate amidohydrolase, EC 3.5.1.15, 3.5.1.8
   H2O + N-Formyl-L-aspartate ⇌ L-Aspartate + Formate  (cytosol)
   Genes: 152331_._19_._peg_._1940

9. Phosphoribosyl-ATP pyrophosphohydrolase, EC 3.6.1.31
   H2O + Phosphoribosyl-ATP → PPi + 2 H+ + Phosphoribosyl-AMP  (cytosol)
   Genes: 152331_._19_._peg_._61

10. 1-(5-phospho-D-ribosyl)-AMP 1,6-hydrolase, EC 3.5.4.19
   H2O + Phosphoribosyl-AMP ⇌ phosphoribosylformiminoaicar-phosphate  (cytosol)
   Genes: 152331_._19_._peg_._61

11. N-(5'-Phospho-D-ribosylformimino)-5-amino-1- (5''-phospho-D-ribosyl)-4-imidazolecarboxamide ketol-isomerase, EC 5.3.1.16
   H+ + phosphoribosylformiminoaicar-phosphate ⇌ phosphoribulosylformimino-AICAR-phosphate  (cytosol)
   Genes: 152331_._19_._peg_._64

12. Imidazole-glycerol-3-phosphate synthase, EC 2.4.2.-, 4.1.3.-, 4.3.2.10
   L-Glutamine + phosphoribulosylformimino-AICAR-phosphate → L-Glutamate + 2 H+ + D-erythro-imidazol-glycerol-phosphate + AICAR  (cytosol)
   Genes: 152331_._19_._peg_._63

13. D-erythro-1-(Imidazol-4-yl)glycerol 3-phosphate hydro-lyase, EC 4.2.1.19
   D-erythro-imidazol-glycerol-phosphate → H2O + imidazole acetol-phosphate  (cytosol)
   Genes: 152331_._19_._peg_._66

Genes: 152331_._19_._peg_._60, 152331_._19_._peg_._70, 152331_._19_._peg_._136, 152331_._19_._peg_._61, 152331_._19_._peg_._2355, 152331_._19_._peg_._64, 152331_._19_._peg_._1940, 152331_._19_._peg_._63, 152331_._19_._peg_._426, 152331_._19_._peg_._66, 152331_._19_._peg_._2160

Subsystem: Histidine metabolism